D-Glutamine and D-glutamate metabolism in Gardnerella pickettii JCP7659
Subsystem of 1261059.4 (emmamglass/bacterialvaginosis_interactions), a genome-scale metabolic model of Gardnerella pickettii JCP7659. It holds 3 reactions and 4 genes.
The model file names no subsystems; reactions are grouped by the subsystem or pathway that their identifiers have in BiGG, VMH, KEGG or MetaCyc, so a group may be only a fragment of its pathway.
The model names genes by KEGG entries, such as gvg:HMPREF0421_20475. These are probably homologs, not this organism's own genes.

1. UDP-N-acetylmuramate:L-alanine ligase (ADP-forming) (rxn02286_c), EC 6.3.2.8
   ATP + L-Alanine + UDP-MurNAc → UDP-N-acetylmuramoyl-L-alanine + ADP + Phosphate + H+  (cytosol)
   Genes: gvg:HMPREF0421_20475 or ndk:I601_2734

2. UDP-N-acetylmuramoyl-L-alanine:D-glutamate ligase(ADP-forming) (rxn02008_c), EC 6.3.2.9
   UDP-N-acetylmuramoyl-L-alanine + ATP + D-Glutamate → UDP-N-acetylmuramoyl-L-alanyl-D-glutamate + ADP + Phosphate + H+  (cytosol)
   Genes: gvg:HMPREF0421_20472

3. Glutamate Racemase (rxn00193_c), EC 5.1.1.3
   L-Glutamate ⇌ D-Glutamate  (cytosol)
   Genes: gvg:HMPREF0421_20490